Results_151012_glucose_0.25_iMM904_NADcorrected_1127_FTHFLm_YPD_g_m_n_c (tlawrence3/Tasmanian-Devil): Phospholipid Metabolism
Organism: Saccharomyces cerevisiae S288C
3 reactions and 2 genes.
The model file names no subsystems; reactions are grouped by the subsystem or pathway that their identifiers have in BiGG, VMH, KEGG or MetaCyc, so a group may be only a fragment of its pathway.

1. Phospholipase D  yeast specific (R_PLD_SC)
   Phosphatidylcholine yeast specific => Choline + Phosphatidate yeast specific  (cytosol)
   Genes: SPO14 [YKR031C]

2. 5 diphosphoinositol 1 2 3 4 6 pentakisphosphate synthase (R_PMI12346PS), EC 2.7.4.21
   myo Inositol hexakisphosphate => 5 Diphosphoinositol pentakisphosphate  (cytosol)
   Genes: KCS1 [YDR017C]

3. Diphosphoinositol 1 3 4 6 tetrakisphosphate synthase (R_PMI1346PS)
   1D myo Inositol 1 3 4 5 6 pentakisphosphate => Diphosphoinositol_tetrakisphosphate  (cytosol)
   Genes: KCS1 [YDR017C]

Genes: SPO14, KCS1